Path2Models BMID000000140413: Nitrotoluene degradation
Organism: Pirellula staleyi (strain ATCC 27377 / DSM 6068 / ICPB 4128)
1 reaction and 2 genes.
The model assigns no subsystems; reactions are grouped by the KEGG pathway of their KEGG reaction, so a group may be only a fragment of its pathway. Arrows are two-way because the pipeline did not curate directions.

1. R08034 (MNXR17778_i), EC 1.12.7.2, 1.12.99.6, 1.2.7.1, 1.2.7.4, 1.2.99.2, 2.1.1.245
   2,4-Diamino-6-nitrotoluene ⇌ 2,4-Diamino-6-hydroxylaminotoluene  (intracellular)
   Genes: Psta_3686 or Psta_3687